# Histidine metabolism - Buchnera aphidicola W106 (Myzus persicae)
KEGG pathway bapw00340
Organism: Buchnera aphidicola W106 (Myzus persicae) (Prokaryotes > Bacteria > Enterobacteria > Buchnera)
Derived from the reference map by orthology, which does not show that the pathway is active here.
Class: Metabolism > Amino acid metabolism

Histidine biosynthesis, PRPP => histidine (module M00026, complete in this genome):
1) 5-Phospho-alpha-D-ribose 1-diphosphate <=> 1-(5-Phospho-D-ribosyl)-ATP. 1-(5-Phospho-D-ribosyl)-ATP + Diphosphate <=> ATP + 5-Phospho-alpha-D-ribose 1-diphosphate (R01071, EC 2.4.2.17). Catalysed by ATP phosphoribosyltransferase: hisg (BUMPW106_CDS00496).
2) 1-(5-Phospho-D-ribosyl)-ATP => Phosphoribosyl-AMP. 1-(5-Phospho-D-ribosyl)-ATP + H2O <=> Phosphoribosyl-AMP + Diphosphate (R04035, EC 3.6.1.31). Catalysed by phosphoribosyl-AMP cyclohydrolase / phosphoribosyl-ATP pyrophosphohydrolase: hisi (BUMPW106_CDS00489).
3) Phosphoribosyl-AMP => 5-(5-Phospho-D-ribosylaminoformimino)-1-(5-phosphoribosyl)-imidazole-4-carboxamide. Phosphoribosyl-AMP + H2O <=> 5-(5-Phospho-D-ribosylaminoformimino)-1-(5-phosphoribosyl)-imidazole-4-carboxamide (R04037, EC 3.5.4.19). Catalysed by phosphoribosyl-AMP cyclohydrolase / phosphoribosyl-ATP pyrophosphohydrolase: hisi.
4) 5-(5-Phospho-D-ribosylaminoformimino)-1-(5-phosphoribosyl)-imidazole-4-carboxamide <=> N-(5'-Phospho-D-1'-ribulosylformimino)-5-amino-1-(5''-phospho-D-ribosyl)-4-imidazolecarboxamide (R04640, EC 5.3.1.16). Catalysed by phosphoribosylformimino-5-aminoimidazole carboxamide ribotide isomerase: hisa (BUMPW106_CDS00491).
5) N-(5'-Phospho-D-1'-ribulosylformimino)-5-amino-1-(5''-phospho-D-ribosyl)-4-imidazolecarboxamide => D-erythro-1-(Imidazol-4-yl)glycerol 3-phosphate. N-(5'-Phospho-D-1'-ribulosylformimino)-5-amino-1-(5''-phospho-D-ribosyl)-4-imidazolecarboxamide + L-Glutamine <=> D-erythro-1-(Imidazol-4-yl)glycerol 3-phosphate + 1-(5'-Phosphoribosyl)-5-amino-4-imidazolecarboxamide + L-Glutamate (R04558, EC 4.3.2.10). Catalysed by imidazole glycerol-phosphate synthase subunit HisF: hisf (BUMPW106_CDS00490); imidazole glycerol-phosphate synthase subunit HisH: hish (BUMPW106_CDS00492).
6) D-erythro-1-(Imidazol-4-yl)glycerol 3-phosphate => 3-(Imidazol-4-yl)-2-oxopropyl phosphate. D-erythro-1-(Imidazol-4-yl)glycerol 3-phosphate <=> 3-(Imidazol-4-yl)-2-oxopropyl phosphate + H2O (R03457, EC 4.2.1.19). Catalysed by imidazoleglycerol-phosphate dehydratase / histidinol-phosphatase: hisb (BUMPW106_CDS00493).
7) 3-(Imidazol-4-yl)-2-oxopropyl phosphate <=> L-Histidinol phosphate. L-Histidinol phosphate + 2-Oxoglutarate <=> 3-(Imidazol-4-yl)-2-oxopropyl phosphate + L-Glutamate (R03243, EC 2.6.1.9). Catalysed by histidinol-phosphate aminotransferase: hisc (BUMPW106_CDS00494).
8) L-Histidinol phosphate => L-Histidinol. L-Histidinol phosphate + H2O <=> L-Histidinol + Orthophosphate (R03013, EC 3.1.3.15). Catalysed by imidazoleglycerol-phosphate dehydratase / histidinol-phosphatase: hisb.
9) L-Histidinol => L-Histidinal. L-Histidinol + NAD+ <=> L-Histidinal + NADH + H+ (R03012, EC 1.1.1.23). Catalysed by histidinol dehydrogenase: hisd (BUMPW106_CDS00495).
10) L-Histidinal => L-Histidine. L-Histidinal + H2O + NAD+ <=> L-Histidine + NADH + H+ (R01163, EC 1.1.1.23). Catalysed by histidinol dehydrogenase: hisd.

Further reactions:
  L-Glutamate + L-Cysteine => gamma-L-Glutamyl-L-cysteine. ATP + L-Glutamate + L-Cysteine <=> ADP + Orthophosphate + gamma-L-Glutamyl-L-cysteine (R00894, EC 6.3.2.2). Catalysed by glutamate---cysteine ligase: gsha (BUMPW106_CDS00192).

Modules complete in this genome:
  Histidine biosynthesis, PRPP => histidine (M00026)
